One subsystem of EMBL GEMs Escherichia coli O157 H7 str Sakai Sakai substr RIMD 0509952, a genome-scale metabolic model of Escherichia coli O157 H7 str Sakai Sakai substr RIMD 0509952: 3 reactions and 3 genes.
The model file names no subsystems; reactions are grouped by the subsystem or pathway that their identifiers have in BiGG, VMH, KEGG or MetaCyc, so a group may be only a fragment of its pathway.

1. Succinyl:benzoate CoA transferase
   4 H+ + Succinyl-CoA + Benzoate ⇌ Succinate + Benzoyl-CoA  (cytosol)

2. Succinyl:4-hydroxybenzoate CoA transferase
   4-Hydroxybenzoate + Succinyl-CoA ⇌ Succinate + 4 hydroxybenoyl CoA  (cytosol)

3. 4-hydroxybenzoylCoA reducatse
   6 H+ + 4 hydroxybenoyl CoA + Ferredoxin (reduced form 4:2) → H2O + Benzoyl-CoA + Ferredoxin (oxidized form 4:2)  (cytosol)
   Genes: NP_308342.1 and NP_308343.1 and NP_311781.1

Genes: NP_308342.1, NP_308343.1, NP_311781.1

Subsystem: Aromatic Compound degradation